One subsystem of 29391.22 (emmamglass/PATHGENN), a genome-scale metabolic model of Gemella morbillorum: 13 reactions and 13 genes.
The model file names no subsystems; reactions are grouped by the subsystem or pathway that their identifiers have in BiGG, VMH, KEGG or MetaCyc, so a group may be only a fragment of its pathway.
Gene identifiers with a prefix, such as fpa:FPR_29210, appear to be sequence matches in KEGG and can belong to other species.

1. S-Adenosyl-L-Methionine:Cobalt-Precorrin-5B (C1)-Methyltransferase, EC 2.1.1.195
   S-Adenosyl-L-methionine + Cobalt-precorrin 5B <-> S-Adenosyl-homocysteine + Cobalt-precorrin 6 + H+  (cytosol)
   Genes: fpa:FPR_29210 or fpr:FP2_02770 or pth:PTH_0951

2. Uroporphyrinogen Methyltransferase, EC 2.1.1.107
   UroporphyrinogenIII + 2 S-Adenosyl-L-methionine <-> Precorrin 2 + 2 S-Adenosyl-homocysteine + H+  (cytosol)
   Genes: emg:BBD33_07070

3. Anaerobic Cobalt Chelatase, EC 4.99.1.3
   Co2+ + Sirohydrochlorin <-> Cobalt-precorrin 2 + 2 H+  (cytosol)
   Genes: kal:KALB_1452

4. precorrin-8X methylmutase, EC 5.4.1.2, 5.4.99.60
   Cobalt-precorrin 8 <-> Cobyrinate + H+  (cytosol)
   Genes: chon:NIES4102_42590

5. Cobyrinate:L-Glutamine Amido-Ligase (Adp-Forming), EC 6.3.5.11
   2 H2O + 2 ATP + 2 L-Glutamine + Cobyrinate <-> Cob(II)yrinate diamide + 2 ADP + 2 Phosphate + 2 L-Glutamate + 2 H+  (cytosol)
   Genes: bkw:BkAM31D_09085

6. rxn06887, EC 6.3.5.9
   2 H2O + 2 ATP + 2 L-Glutamine + Hydrogenobyrinate <-> Hydrogenobyrinate diamide + 2 ADP + 2 Phosphate + 2 L-Glutamate + 2 H+  (cytosol)
   Genes: bkw:BkAM31D_09085

7. Precorrin 8X 11,12-methylmutase, EC 5.4.1.2, 5.4.99.61
   Precorrin 8 + 3 H+ <-> Hydrogenobyrinate  (cytosol)
   Genes: chon:NIES4102_42590

8. Coproporphyrinogen-Iii:S-Adenosyl-L-Methionine Oxidoreductase(Decarboxylating), EC 1.3.98.3, 1.3.99.22
   CoproporphyrinogenIII + 2 S-Adenosyl-L-methionine <-> ProtoporphyrinogenIX + 2 5'-Deoxyadenosine + 2 CO2 + 2 L-Methionine  (cytosol)
   Genes: bhk:B4U37_15375

9. protoporphyrinogen IX:menaquinone oxidoreductase, EC 1.3.5.3
   ProtoporphyrinogenIX + 3 mql7 <-> Protoporphyrin + 3 Menaquinol  (cytosol)
   Genes: mhaz:BHR79_08075

10. Protoporphyrinogen Oxidase (Ppox), EC 1.3.3.4
   3 O2 + 2 ProtoporphyrinogenIX <-> 6 H2O + 2 Protoporphyrin  (cytosol)
   Genes: gmo:NCTC11323_01085

11. Hydroxymethylbilane hydro-lyase(cyclizing), EC 4.2.1.75
   Hydroxymethylbilane <-> H2O + UroporphyrinogenIII  (cytosol)
   Genes: ial:IALB_0540

12. CobT, EC 2.4.2.21
   Dimethylbenzimidazole + Nicotinate ribonucleotide <-> H+ + Niacin + alpha-Ribazole 5'-phosphate  (cytosol)
   Genes: bpsa:BBU_1201

13. alpha-ribazole 5-phosphate phosphatase, EC 3.1.3.73
   alpha-Ribazole 5'-phosphate + H2O -> alpha-Ribazole + Phosphate  (cytosol)
   Genes: thep:DYI95_010310

Subsystem: Porphyrin and chlorophyll metabolism